Path2Models BMID000000142412: Limonene and pinene degradation
Organism: Singulisphaera acidiphila (strain ATCC BAA-1392 / DSM 18658 / VKM B-2454 / MOB10)
2 reactions and 1 gene.
The model assigns no subsystems; reactions are grouped by the KEGG pathway of their KEGG reaction, so a group may be only a fragment of its pathway. Arrows are two-way because the pipeline did not curate directions.

- 3-Hydroxy-2,6-dimethyl-5-methylene-heptanoyl-CoA ⇌ trans-2-Methyl-5-isopropylhexa-2,5-dienoyl-CoA + H2O in the intracellular. trans-2-Methyl-5-isopropylhexa-2,5-dienoyl-CoA hydro-lyase (EC 4.2.1.17), encoded by Sinac_3405. KEGG R06412.
- 3-Hydroxy-2,6-dimethyl-5-methylene-heptanoyl-CoA ⇌ cis-2-Methyl-5-isopropylhexa-2,5-dienoyl-CoA + H2O in the intracellular. cis-2-Methyl-5-isopropylhexa-2,5-dienoyl-CoA hydro-lyase (EC 4.2.1.17), encoded by Sinac_3405. KEGG R06411.